37915.26 (emmamglass/ProbioticsAndWomensHealth): Geraniol degradation
Organism: Dietzia maris
6 reactions and 17 genes.
The model file names no subsystems; reactions are grouped by the subsystem or pathway that their identifiers have in BiGG, VMH, KEGG or MetaCyc, so a group may be only a fragment of its pathway.
Identifiers like dlu:A6035_11890 are KEGG genes, often of other species, which seem to stand in for this genome's matching genes.

1. 3-Hydroxy-3-(4-Methylpent-3-En-1-Yl)Glutaryl-Coa Acetate-Lyase (7-Methyl-3-Oxooct-6-Enoyl-Coa-Forming), EC 4.1.3.26, 4.1.3.4
   3-Hydroxy-3-(4-methylpent-3-en-1-yl)glutaryl-CoA <=> 7-Methyl-3-oxo-6-octenoyl-CoA + Acetate  (cytosol)
   Genes: dlu:A6035_11890

2. 7-methyl-3-oxo-6-octenoyl-CoA:acetyl-CoA C-acyltransferase, EC 2.3.1.-, 2.3.1.16
   CoA + 7-Methyl-3-oxo-6-octenoyl-CoA <=> 5-Methylhex-4-enoyl-CoA + Acetyl-CoA  (cytosol)
   Genes: dit:C3V38_00365 or dpc:A6048_13135

3. 3-methylcrotonyl-CoA:acetyl-CoA C-acyltransferase, EC 2.3.1.-, 2.3.1.16
   5-Methyl-3-oxo-4-hexenoyl-CoA + CoA <=> Acetyl-CoA + Dimethylacryloyl-CoA  (cytosol)
   Genes: dit:C3V38_00365 or dpc:A6048_13135

4. citronellyl-CoA ligase, EC 6.2.1.-
   Citronellate + ATP + CoA => Citronellyl-CoA + PPi + AMP + H+  (cytosol)
   Genes: hja:BST95_14430 or oai:OLEAN_C16550

5. 3-hydroxy-5-methylhex-4-enoyl-CoA hydro-lyase, EC 4.2.1.-, 4.2.1.17
   (2E)-5-Methylhexa-2,4-dienoyl-CoA + H2O <=> 3-Hydroxy-5-methylhex-4-enoyl-CoA  (cytosol)
   Genes: dpc:A6048_03245 or dlu:A6035_11510 or dlu:A6035_04105 or dlu:A6035_04310 or dit:C3V38_00930 or rav:AAT18_24860 or dit:C3V38_08855 or dpc:A6048_03390 or dlu:A6035_03470 or dit:C3V38_05975 or dpc:A6048_03785 or gpo:GPOL_c40270

6. 3-hydroxy-5-methylhex-4-enoyl-CoA:NAD+ oxidoreductase, EC 1.1.1.35
   NAD + 3-Hydroxy-5-methylhex-4-enoyl-CoA <=> 5-Methyl-3-oxo-4-hexenoyl-CoA + NADH + H+  (cytosol)
   Genes: dlu:A6035_04105

Genes: dlu:A6035_11890, hja:BST95_14430, oai:OLEAN_C16550, dpc:A6048_03245, dlu:A6035_11510, dlu:A6035_04105, dlu:A6035_04310, dit:C3V38_00930, rav:AAT18_24860, dit:C3V38_08855, dpc:A6048_03390, dlu:A6035_03470, dit:C3V38_05975, dpc:A6048_03785, gpo:GPOL_c40270, dit:C3V38_00365, dpc:A6048_13135